One subsystem of AU1 (SystemsBioinformatics/pub-data), a genome-scale metabolic model of Lactiplantibacillus plantarum WCFS1: 20 reactions and 13 genes.

- H2O + Two linked disacharide pentapeptide murein units (uncrosslinked, middle of chain) -> Two linked disacharide pentapeptide and tetrapeptide murein units (uncrosslinked, middle of chain) + D-Alanine in the extracellular. Murein D,D-carboxypeptidase (murein5p5p) (periplasm) (EC 3.4.16.4), encoded by (lp_3189) or (lp_1278).
- H2O + Two linked disacharide pentapeptide and tetrapeptide murein units (uncrosslinked, middle of chain) -> D-Alanine + Two linked disacharide tetrapeptide murein units (uncrosslinked, middle of chain) in the extracellular. Murein D,D-carboxypeptidase (murein5p4p) (periplasm) (EC 3.4.16.4), encoded by (lp_3189) or (lp_1278).
- ATP C10H12N5O13P3 + 2 D-Alanine <-> H+ + Phosphate + D-Alanyl-D-alanine + ADP C10H12N5O10P2 in the cytosol. D-alanine-D-alanine ligase (reversible) (EC 6.3.2.4), encoded by lp_2345.
- D-Alanyl-D-alanine + ATP C10H12N5O13P3 + UDP-N-acetylmuramoyl-L-alanyl-gamma-D-glutamyl-L-lysine -> UDP-N-acetylmuramoyl-L-alanyl-gamma-D-glutamyl-L-lysyl-D-alanyl-D-alanine + ADP C10H12N5O10P2 + Phosphate in the cytosol. UDP-N-acetylmuramoyl-L-alanyl-D-glutamyl-L-lysyl-D-alanyl-D-alanine synthetase (gamma-glutamate) (EC 6.3.2.10), encoded by lp_0518.
- UDP-N-acetylmuramoyl-L-alanyl-gamma-D-glutamyl-L-lysyl-D-alanyl-D-alanine + Undecaprenyl phosphate -> UMP C9H11N2O9P + Undecaprenyl-diphospho-N-acetylmuramoyl-L-alanyl-gamma-D-glutamyl-L-lysyl-D-alanyl-D-alanine in the cytosol. Phospho-N-acetylmuramoyl-pentapeptide-transferase (gamma-glutamate) (EC 2.7.8.13), encoded by lp_2199.
- Undecaprenyl-diphospho-N-acetylmuramoyl-L-alanyl-gamma-D-glutamyl-L-lysyl-D-alanyl-D-alanine + UDP-N-acetyl-D-glucosamine -> Undecaprenyl-diphospho-N-acetylmuramoyl-(N-acetylglucosamine)-L-alanyl-gamma-D-glutamyl-L-lysyl-D-alanyl-D-alanine + H+ + UDP C9H11N2O12P2 in the cytosol. UDP-N-acetylglucosamine-N-acetylmuramyl-(pentapeptide)pyrophosphoryl-undecaprenol N-acetylglucosamine transferase (EC 2.4.1.227), encoded by lp_2196.
- D-Alanyl-D-alanine + ATP C10H12N5O13P3 + UDP-N-acetylmuramoyl-L-alanyl-D-glutamyl-L-lysine -> ADP C10H12N5O10P2 + UDP-N-acetylmuramoyl-L-alanyl-D-glutamyl-L-lysyl-D-alanyl-D-alanine + Phosphate in the cytosol. UDP N acetylmuramoyl L alanyl D glutamyl L lysyl D alanyl D alanine synthetase alpha glutamate (EC 6.3.2.10), encoded by lp_0518.
- Undecaprenyl phosphate + UDP-N-acetylmuramoyl-L-alanyl-D-glutamyl-L-lysyl-D-alanyl-D-alanine -> Undecaprenyl-diphospho-N-acetylmuramoyl-L-alanyl-D-glutamyl-L-lysyl-D-alanyl-D-alanine + UMP C9H11N2O9P in the cytosol. Phospho N acetylmuramoyl pentapeptide transferase alpha glutamate (EC 2.7.8.13), encoded by lp_2199.
- Undecaprenyl-diphospho-N-acetylmuramoyl-L-alanyl-D-glutamyl-L-lysyl-D-alanyl-D-alanine + UDP-N-acetyl-D-glucosamine -> Undecaprenyl-diphospho-N-acetylmuramoyl-(N-acetylglucosamine)-L-alanyl-D-glutamyl-L-lysyl-D-alanyl-D-alanine + H+ + UDP C9H11N2O12P2 in the cytosol. UDP N acetylglucosamine N acetylmuramyl pentapeptide pyrophosphoryl undecaprenol N acetylglucosamine transferase (EC 2.4.1.227), encoded by lp_2196.
- ATP C10H12N5O13P3 + D-Alanyl-D-alanine + UDP-N-acetylmuramoyl-L-alanyl-D-gamma-glutamyl-meso-2,6-diaminopimelate -> ADP C10H12N5O10P2 + Phosphate + UDP-N-acetylmuramoyl-L-alanyl-D-glutamyl-meso-2,6-diaminopimeloyl-D-alanyl-D-alanine + H+ in the cytosol. UDP-N-acetylmuramoyl-L-alanyl-D-glutamyl-meso-2,6-diaminopimeloyl-D-alanyl-D-alanine synthetase (EC 6.3.2.10), encoded by lp_0518.
- UDP-N-acetylmuramoyl-L-alanyl-D-glutamyl-meso-2,6-diaminopimeloyl-D-alanyl-D-alanine + Undecaprenyl phosphate -> UMP C9H11N2O9P + Undecaprenyl-diphospho-N-acetylmuramoyl-L-alanyl-D-glutamyl-meso-2,6-diaminopimeloyl-D-alanyl-D-alanine in the cytosol. Phospho-N-acetylmuramoyl-pentapeptide-transferase (meso-2,6-diaminopimelate) (EC 2.7.8.13), encoded by lp_2199.
- Undecaprenyl-diphospho-N-acetylmuramoyl-L-alanyl-D-glutamyl-meso-2,6-diaminopimeloyl-D-alanyl-D-alanine + UDP-N-acetyl-D-glucosamine -> Undecaprenyl-diphospho-N-acetylmuramoyl-(N-acetylglucosamine)-L-ala-D-glu-meso-2,6-diaminopimeloyl-D-ala-D-ala + H+ + UDP C9H11N2O12P2 in the cytosol. UDP-N-acetylglucosamine-N-acetylmuramyl-(pentapeptide)pyrophosphoryl-undecaprenol N-acetylglucosamine transferase (EC 2.4.1.227), encoded by lp_2196.
- H2O + Two disacharide linked murein units, pentapeptide crosslinked tetrapeptide (A2pm->D-ala) (middle of chain) -> Two disacharide linked murein units, tetrapeptide corsslinked tetrapeptide (A2pm->D-ala) (middle of chain) + D-Alanine in the extracellular. Murein D,D-carboxypeptidase (murein5px4p) (periplasm) (EC 3.4.16.4), encoded by (lp_3189) or (lp_1278).
- UDP-N-acetyl-D-glucosamine + Phosphoenolpyruvate -> UDP-N-acetyl-3-O-(1-carboxyvinyl)-D-glucosamine + Phosphate in the cytosol. UDP-N-acetylglucosamine 1-carboxyvinyltransferase (EC 2.5.1.7), encoded by (lp_0510) or (lp_2361).
- UDP-N-acetyl-3-O-(1-carboxyvinyl)-D-glucosamine + NADPH + H+ -> UDP-N-acetylmuramate + NADP+ in the cytosol. UDP-N-acetylenolpyruvoylglucosamine reductase (EC 1.3.1.98), encoded by lp_0814.
- ATP C10H12N5O13P3 + UDP-N-acetylmuramate + L-Alanine -> H+ + Phosphate + ADP C10H12N5O10P2 + UDP-N-acetylmuramoyl-L-alanine in the cytosol. UDP-N-acetylmuramoyl-L-alanine synthetase (EC 6.3.2.8), encoded by lp_1462.
- ATP C10H12N5O13P3 + D-Glutamate + UDP-N-acetylmuramoyl-L-alanine -> ADP C10H12N5O10P2 + Phosphate + H+ + UDP-N-acetylmuramoyl-L-alanyl-D-glutamate in the cytosol. UDP-N-acetylmuramoyl-L-alanyl-D-glutamate synthetase (EC 6.3.2.9), encoded by lp_2197.
- Meso-2,6-Diaminoheptanedioate + ATP C10H12N5O13P3 + UDP-N-acetylmuramoyl-L-alanyl-D-glutamate -> H+ + Phosphate + UDP-N-acetylmuramoyl-L-alanyl-D-gamma-glutamyl-meso-2,6-diaminopimelate + ADP C10H12N5O10P2 in the cytosol. UDP-N-acetylmuramoyl-L-alanyl-D-glutamyl-meso-2,6-diaminopimelate synthetase (EC 6.3.2.13), encoded by (lp_2380) or (lp_0977).
- H2O + Three disacharide linked murein units (pentapeptide crosslinked tetrapeptide (A2pm->D-ala) tetrapeptide corsslinked tetrapeptide (A2pm->D-ala)) (middle of chain) -> Three disacharide linked murein units (tetrapeptide crosslinked tetrapeptide (A2pm->D-ala) & tetrapeptide corsslinked tetrapeptide (A2pm->D-ala)) (middle of chain) + D-Alanine in the extracellular. Murein D,D-carboxypeptidase (murein5px4px4p) (periplasm) (EC 3.4.16.4), encoded by (lp_3189) or (lp_1278).
- Two linked disacharide pentapeptide and tripeptide murein units (uncrosslinked, middle of chain) + H2O -> D-Alanine + Two linked disacharide tetrapeptide and tripeptide murein units (uncrosslinked, middle of chain) in the extracellular. Murein D,D-carboxypeptidase (murein5p3p) (periplasm) (EC 3.4.16.4), encoded by (lp_3189) or (lp_1278).

Genes: lp_3189, lp_1278, lp_2197, lp_2199, lp_2345, lp_0814, lp_1462, lp_0518, lp_2196, lp_0510, lp_2361, lp_2380, lp_0977

Subsystem: map00550